SRR9219842.asm1 (Gibbons-Lab/2021_microbiome_course_data): Cofactor and Prosthetic Group Metabolism
Organism: an organism or community that the file does not name
27 reactions and 36 genes.
The model file names no subsystems; reactions are grouped by the subsystem or pathway that their identifiers have in BiGG, VMH, KEGG or MetaCyc, so a group may be only a fragment of its pathway.

1. Alkaline phosphatase (Dihydroneopterin) (AKP1_2)
   2-Amino-4-hydroxy-6-(erythro-1,2,3-trihydroxypropyl)dihydropteridine triphosphate + 3 H2O => Dihydroneopterin + 2 H+ + 3 Phosphate  (cytosol)
   Genes: k141_874_10

2. GTP cyclohydrolase II (GTPCII_1)
   GTP + 3 H2O => 2 5 Diamino 6 hydroxy 4 5 phosphoribosylamino pyrimidine + Formate + 2 H+ + Diphosphate  (cytosol)
   Genes: k141_444_2

3. ATP:GTP 3'-diphosphotransferase (GTPDPK_1), EC 2.7.6.5
   ATP + GTP => AMP + Guanosine 3'-diphosphate 5'-triphosphate + H+  (cytosol)
   Genes: k141_951_23

4. Hydroxymethylpyrimidine kinase (ATP) (HMPK1_1)
   4-Amino-5-hydroxymethyl-2-methylpyrimidine + ATP => 4-Amino-2-methyl-5-phosphomethylpyrimidine + ADP + H+  (cytosol)
   Genes: k141_778_38

5. 6-hydroxymethyl-dihydropterin pyrophosphokinase (HPPK2_1)
   6-hydroxymethyl dihydropterin + ATP => 6-hydroxymethyl-dihydropterin pyrophosphate + AMP + H+  (cytosol)
   Genes: k141_1278_13

6. Lipoate-ATP adenylate transferase (LIPATPT_2)
   ATP + H+ + Lipoate => Lipoyl-AMP + Diphosphate  (cytosol)
   Genes: k141_238_156

7. Nicotinamide ribonucleotide phosphohydrolase (NMNHYD_1)
   H2O + NMN => Phosphate + N Ribosylnicotinamide  (cytosol)
   Genes: k141_69_10

8. Purine-nucleoside phosphorylase (PNP_1)
   Phosphate + N Ribosylnicotinamide <=> Nicotinamide + Alpha-D-Ribose 1-phosphate + H+  (cytosol)
   Genes: k141_238_158

9. Nucleotide phosphatase (NP1_1)
   Nicotinate D-ribonucleoside + Phosphate <=> Nicotinate + Alpha-D-Ribose 1-phosphate + H+  (cytosol)
   Genes: k141_238_158

10. Pantothenate synthase (PANTS_1)
   Beta-Alanine + ATP + (R)-Pantoate => AMP + (R)-Pantothenate + Diphosphate + H+  (cytosol)
   Genes: k141_396_3

11. Pantothenate kinase (PNTK_1)
   ATP + (R)-Pantothenate => D-4'-Phosphopantothenate + ADP + H+  (cytosol)
   Genes: k141_964_1

12. Phosphopantothenate-cysteine ligase (PPNCL2_1)
   D-4'-Phosphopantothenate + CTP + L-Cysteine => N-((R)-4-Phosphopantothenoyl)-L-cysteine + CMP + Diphosphate + H+  (cytosol)
   Genes: k141_1269_5

13. Pyridoxal kinase (PYDXK_1)
   ATP + Pyridoxal => ADP + Pyridoxal 5'-phosphate + H+  (cytosol)
   Genes: k141_1384_5

14. Riboflavin kinase (RBFK_1)
   ATP + Riboflavin C17H20N4O6 => ADP + FMN C17H19N4O9P + H+  (cytosol)
   Genes: k141_323_3

15. FMN adenylyltransferase (FMNAT_1)
   ATP + FMN C17H19N4O9P + H+ => FAD + Diphosphate  (cytosol)
   Genes: k141_323_3

16. Riboflavin synthase (RBFSa_1)
   4-(1-D-Ribitylamino)-5-aminouracil + 3,4-dihydroxy-2-butanone 4-phosphate => 6,7-Dimethyl-8-(1-D-ribityl)lumazine + 2 H2O + Phosphate  (cytosol)
   Genes: k141_745_26

17. Staphyloferrin A Mediated Iron Acquisition (SMIA1)
   Fe2+ + Staphyloferrin A <=> Iron bound extracellular staphyloferrin A  (extracellular space)
   Genes: k141_1085_32 and k141_1085_34 and k141_402_61

18. Staphyloferrin B Mediated Iron Acquisition (SMIB1)
   Fe2+ + Staphyloferrin B <=> Iron bound extracellular staphyloferrin B  (extracellular space)
   Genes: k141_1085_32 and k141_1085_34 and k141_402_61

19. Superoxide dismutase (SPODM_1)
   2 Superoxide anion + 2 H+ => Hydrogen peroxide + O2  (cytosol)
   Genes: k141_876_60

20. Hydrogen peroxide reductase (thioredoxin) (THIORDXi), EC 1.11.1.15, 1.11.1.16
   Hydrogen peroxide + Reduced thioredoxin => 2 H2O + Oxidized thioredoxin  (cytosol)
   Genes: k141_1025_1 or k141_1085_50 or k141_1292_4 or k141_165_2 or k141_180_12 or k141_436_5 or k141_652_17 or (k141_1025_1 and k141_165_2) or (k141_1025_1 and k141_652_17) or (k141_1085_50 and k141_165_2) or (k141_1085_50 and k141_180_12) or (k141_180_12 and k141_652_17) or (k141_652_17 and k141_720_70) or (k141_720_70 and k141_843_41) or (k141_720_70 and k141_955_2) or (k141_1085_50 and k141_1085_51 and k141_652_17) or (k141_1085_50 and k141_1085_51 and k141_843_41)

21. Thiazole phosphate synthesis (THZPSN_1)
   ATP + L-Cysteine + 1-deoxy-D-xylulose 5-phosphate + L-Tyrosine => 4-Hydroxy-benzyl alcohol + 4-Methyl-5-(2-phosphoethyl)-thiazole + L-Alanine + AMP + CO2 + H2O + Diphosphate + H+  (cytosol)
   Genes: k141_720_124

22. Uroporphyrinogen methyltransferase (UPP3MT_3)
   2 S-Adenosyl-L-methionine + Uroporphyrinogen III => 2 S-Adenosyl-L-homocysteine + Dihydrosirohydrochlorin + H+  (cytosol)
   Genes: k141_756_116

23. Glycine-cleavage complex (GCCa_1)
   GcvH N6-(lipoyl)lysine + Glycine + H+ => CO2 + S-Aminomethyldihydrolipoylprotein (gcvH)  (cytosol)
   Genes: k141_1267_6 and k141_637_66

24. Glycine cleavage complex (GCCb_1)
   S-Aminomethyldihydrolipoylprotein (gcvH) + 5,6,7,8-Tetrahydrofolate => Dihydrolipolprotein (gcvH) + 5,10-Methylenetetrahydrofolate + Ammonium  (cytosol)
   Genes: k141_1267_6 and k141_506_5

25. Glycine-cleavage complex (GCCc_1)
   Dihydrolipolprotein (gcvH) + NAD+ <=> GcvH N6-(lipoyl)lysine + H+ + NADH  (cytosol)
   Genes: k141_1267_6 and k141_238_25

26. GcvH-L complex ADP ribosylation (GCVHADPr)
   N-Lipoyl gcvh-L protein + NAD+ => N-Lipoyl ADP-ribose gcvh-L protein + Nicotinamide  (cytosol)

27. GcvH-L complex reverse ADP ribosylation (GCVHRADPr)
   N-Lipoyl ADP-ribose gcvh-L protein + H2O => ADPribose + N-Lipoyl gcvh-L protein + H+  (cytosol)
   Genes: k141_1145_5